Pathway: Biosynthesis of various plant secondary metabolites - Escherichia coli DH1
KEGG pathway edh00999
Organism: Escherichia coli DH1 (Prokaryotes > Bacteria > Enterobacteria > Escherichia)
Derived from the reference map by orthology, which does not show that the pathway is active here.
Class: Metabolism > Biosynthesis of other secondary metabolites

## Reactions
L-Methionine => S-Adenosyl-L-methionine. Orthophosphate + Diphosphate + S-Adenosyl-L-methionine <=> ATP + L-Methionine + H2O (R00177, EC 2.5.1.6). Catalysed by S-adenosylmethionine synthetase: EcDH1_0753.
cis-beta-D-Glucosyl-2-hydroxycinnamate => cis-2-Hydroxycinnamate. cis-beta-D-Glucosyl-2-hydroxycinnamate + H2O <=> cis-2-Hydroxycinnamate + D-Glucose (R04998, EC 3.2.1.21). Catalysed by beta-glucosidase: EcDH1_1525.
3-Dehydroshikimate => 3,5-Dehydroshikimate. 3-Dehydroshikimate + NADP+ <=> 3,5-Dehydroshikimate + NADPH + H+ (R12885, EC 1.1.1.25). Catalysed by shikimate dehydrogenase: EcDH1_0432.
